One subsystem of Path2Models BMID000000140809, a genome-scale metabolic model of Rickettsia prowazekii str. RpGvF24: 1 reaction and 1 gene.
The model assigns no subsystems; reactions are grouped by the KEGG pathway of their KEGG reaction, so a group may be only a fragment of its pathway. Arrows are two-way because the pipeline did not curate directions.

reaction | equation | compartment | EC | gene rule | PMID
beta-D-Glucosyl-2-coumarinate glucohydrolase | H2O + cis-beta-D-glucosyl-2-hydroxycinnamate <-> cis-2-coumarate + D-glucopyranose | intracellular | 3.2.1.21 | MA7_03380 | -

Subsystem: Phenylpropanoid biosynthesis